Biosynthesis of unsaturated fatty acids in Xanthomonas campestris pv. raphani 756C
Subsystem of Path2Models BMID000000142645, a genome-scale metabolic model of Xanthomonas campestris pv. raphani 756C. It holds 11 reactions and 14 genes.
The model assigns no subsystems; reactions are grouped by the KEGG pathway of their KEGG reaction, so a group may be only a fragment of its pathway. Arrows are two-way because the pipeline did not curate directions.

1. R07764 (MNXR148_i), EC 4.2.1.134
   H2O + (2E)-Octadecenoyl-[acp] <=> 3-Hydroxyoctadecanoyl-[acp]  (intracellular)
   Genes: XCR_1629

2. R07763 (MNXR192_i), EC 1.1.1.100
   H(+) + 3-Oxostearoyl-[acp] + NADPH <=> 3-Hydroxyoctadecanoyl-[acp] + NADP(+)  (intracellular)
   Genes: XCR_0260 or XCR_1218 or XCR_4096 or XCR_4130

3. R07759 (MNXR60504_i), EC 1.1.1.-, 1.1.1.211, 1.1.1.330
   H(+) + 3-oxooctadecanoyl-CoA(4-) + NADPH <=> 3-hydroxyoctadecanoyl-CoA(4-) + NADP(+)  (intracellular)
   Genes: XCR_0260 or XCR_1218 or XCR_4096 or XCR_4130

4. R07762 (MNXR36453_i), EC 2.3.1.179, 2.3.1.199, 2.3.1.41
   CO(2) + 3-Oxostearoyl-[acp] + holo-[acyl-carrier protein] <=> carboxyacetyl-[acyl-carrier protein] + palmitoyl-[acyl-carrier protein]  (intracellular)
   Genes: XCR_1220 or XCR_0265 or XCR_0732

5. R07951 (MNXR44311_i), EC 4.2.1.-
   H2O + (2E,6Z,9Z,12Z,15Z,18Z)-Tetracosahexa-2,6,9,12,15,18-enoyl-CoA <=> (6Z,9Z,12Z,15Z,18Z)-3-Hydroxytetracosapenta-6,9,12,15,18-enoyl-CoA  (intracellular)
   Genes: XCR_1520

6. Stearoyl-CoA hydrolase (MNXR1990_i), EC 3.1.2.2, 3.1.2.20
   H2O + stearoyl-CoA(4-) <=> H(+) + CoA + stearate  (intracellular)
   Genes: XCR_1372 or XCR_0958

7. Palmitoyl-CoA hydrolase (MNXR1988_i), EC 3.1.2.2, 3.1.2.22
   H2O + palmitoyl-CoA <=> H(+) + palmitate + CoA  (intracellular)
   Genes: XCR_1372 or XCR_0958 or XCR_2111

8. Acyl-[acyl-carrier-protein],hydrogen-donor:oxygen oxidoreductase (MNXR59480_i), EC 1.14.19.2
   Oleoyl-[acyl-carrier protein] + 2 H2O + an oxidized electron acceptor <=> Octadecanoyl-[acyl-carrier protein] + AH2 + dioxygen  (intracellular)
   Genes: XCR_1596 or XCR_4371

9. steroyl-CoA,hydrogen-donor:oxygen oxidoreductase (MNXR14994_i), EC 1.14.19.1
   2 H(+) + 2 ferrocytochrome b5 + stearoyl-CoA(4-) + dioxygen <=> 2 ferricytochrome b5 + 2 H2O + oleoyl-CoA(4-)  (intracellular)
   Genes: XCR_1596 or XCR_4371

10. Oleoyl-CoA hydrolase (MNXR1991_i), EC 3.1.2.-, 3.1.2.2, 3.1.2.20
   H2O + oleoyl-CoA(4-) <=> H(+) + CoA + oleate  (intracellular)
   Genes: XCR_1372 or XCR_0958

11. R07935 (MNXR44302_i), EC 4.2.1.-, 4.2.1.74
   H2O + (2E,6Z,9Z,12Z,15Z,18Z,21Z)-Tetracosahepta-2,6,9,12,15,18,21-enoyl- CoA <=> (6Z,9Z,12Z,15Z,18Z,21Z)-3-Hydroxytetracosahexa-6,9,12,15,18,21- enoyl-CoA  (intracellular)
   Genes: XCR_1520